KBase model GCF_000015245.1: Exchange and demand reactions
Organism: Shewanella amazonensis SB2B
74 reactions.

Boundary reactions, extracellular space, leaves the system: CO2; L-Alanine; Succinate; Vitamin B12r; Fumarate; Glycine; L-Serine; Ornithine; Menaquinone 8; L-Lysine; D-Alanine; Nitrate; Salicin; L-Isoleucine; Sorbitol; Dulcose; D-Mannose; Hg2+; D-Mannitol; Sucrose; L-Lactate; Maltose; ocdca; 2-Demethylmenaquinol 8; HYXN; L-Tyrosine; Uracil; Palmitate; L-Tryptophan; Ursin; Taurine; Choline; L-Leucine; Spermidine; Formate; Menaquinol 8; 4-Hydroxy-benzylalcohol; L-Valine; Cd2+; Cbl; Myristic acid; L-Glutamate; GLUM; PPi; Putrescine; Pb; N-Acetyl-D-glucosamine; Citrate; L-Proline; TRHL; Vitamin B12; D-Fructose; 2-Demethylmenaquinone 8.

Boundary reactions, extracellular space, both ways: Fe2+; Co2+; Zn2+; Mg; Cl-; Mn2+; fe3; D-Glucose; NH3; Na+; Phosphate; Ca2+; K+; O2; H+; H2O; Cu2+; Sulfate.

Boundary reactions, cytosol, leaves the system: glycogen(n-1); S-Adenosyl-4-methylthio-2-oxobutanoate; Biomass.